One subsystem of iECUMN_1333 (pascalaldo/bigg_models_data), a genome-scale metabolic model of an organism or community that the file does not name: 14 reactions and 13 genes.
The model file names no subsystems; reactions are grouped by the subsystem or pathway that their identifiers have in BiGG, VMH, KEGG or MetaCyc, so a group may be only a fragment of its pathway.

1. S-adenosylhomocysteine nucleosidase, EC 3.2.2.9
   S-Adenosyl-L-homocysteine + H2O => Adenine + S-Ribosyl-L-homocysteine  (cytosol)
   Genes: ECUMN_0157

2. S-ribosylhomocysteine cleavage enzyme, EC 4.4.1.21
   S-Ribosyl-L-homocysteine => 4,5-dihydroxy-2,3-pentanedione + L-Homocysteine  (cytosol)
   Genes: ECUMN_3012

3. 4,5-dihydroxy-2,3-pentanedione cyclization (spontaneous)
   4,5-dihydroxy-2,3-pentanedione => (2R,4S)-2-methyl-2,4-dihydroxydihydrofuran-3-one  (cytosol)
   Genes: none (spontaneous)

4. (2R,4S)-2-methyl-2,3,3,4-tetrahydroxytetrahydrofuran synthesis (spontaneous)
   H2O + (2R,4S)-2-methyl-2,4-dihydroxydihydrofuran-3-one => (2R,4S)-2-methyl-2,3,3,4-tetrahydroxytetrahydrofuran  (cytosol)
   Genes: none (spontaneous)

5. 4 5 dihydroxy 2 3 pentanedione cyclization spontaneous
   4,5-dihydroxy-2,3-pentanedione => H2O + 4-hydroxy-5-methyl-3-2H-furanone  (cytosol)
   Genes: none (spontaneous)

6. methionine synthase, EC 2.1.1.13
   5-Methyltetrahydrofolate + L-Homocysteine => H+ + L-Methionine + 5,6,7,8-Tetrahydrofolate  (cytosol)
   Genes: ECUMN_4545 or ECUMN_4355

7. methionine adenosyltransferase, EC 2.5.1.6
   ATP + H2O + L-Methionine => S-Adenosyl-L-methionine + Phosphate + Diphosphate  (cytosol)
   Genes: ECUMN_3294

8. methionine oxidation (spontaneous)
   Hydrogen peroxide + L-Methionine => H2O + L-Methionine Sulfoxide  (cytosol)
   Genes: none (spontaneous)

9. L-methionine-S-oxide reductase, EC 1.8.4.13, 1.8.4.14
   L-Methionine Sulfoxide + Reduced thioredoxin => H2O + L-Methionine + Oxidized thioredoxin  (cytosol)
   Genes: (ECUMN_4755 and ECUMN_2908) or (ECUMN_4755 and ECUMN_4305)

10. methionine oxidation 2 (spontaneous)
   Hydrogen peroxide + L-Methionine => H2O + L-methionine-R-sulfoxide  (cytosol)
   Genes: none (spontaneous)

11. L-methionine-R-sulfoxide reductase, EC 1.8.4.14
   L-methionine-R-sulfoxide + Reduced thioredoxin => H2O + L-Methionine + Oxidized thioredoxin  (cytosol)
   Genes: (ECUMN_2067 and ECUMN_2908) or (ECUMN_2067 and ECUMN_4305)

12. homoserine O-succinyltransferase, EC 2.3.1.46
   L-Homoserine + Succinyl-CoA => CoA + O-Succinyl-L-homoserine  (cytosol)
   Genes: ECUMN_4539

13. O-succinylhomoserine lyase (L-cysteine), EC 2.5.1.48
   L-Cysteine + O-Succinyl-L-homoserine => L-Cystathionine + H+ + Succinate  (cytosol)
   Genes: ECUMN_4469

14. cystathionine b-lyase, EC 4.4.1.8
   L-Cystathionine + H2O => L-Homocysteine + Ammonium + Pyruvate  (cytosol)
   Genes: ECUMN_1912 or ECUMN_3492

Genes: ECUMN_0157, ECUMN_1912, ECUMN_3492, ECUMN_4539, ECUMN_3294, ECUMN_4545, ECUMN_4355, ECUMN_4755, ECUMN_2908, ECUMN_4305, ECUMN_2067, ECUMN_3012, ECUMN_4469

Subsystem: Methionine Metabolism